A KEGG organism pathway
Organism: Acinetobacter vivianii (Prokaryotes > Bacteria > other Gammaproteobacteria > Acinetobacter)
Genes are placed on KEGG's reference pathway by orthology. The organism may not use every step.

Reaction sequence 1
Step 1: Benzoate => (1R,6S)-1,6-Dihydroxycyclohexa-2,4-diene-1-carboxylate. Benzoate + NADH + H+ + Oxygen <=> (1R,6S)-1,6-Dihydroxycyclohexa-2,4-diene-1-carboxylate + NAD+ (R05621, EC 1.14.12.10). Catalysed by benzoate/toluate 1,2-dioxygenase subunit alpha: benA (LF296_04300); benzoate/toluate 1,2-dioxygenase subunit beta: benB (LF296_04295); benzoate/toluate 1,2-dioxygenase reductase component: benC (LF296_04290).
Step 2: (1R,6S)-1,6-Dihydroxycyclohexa-2,4-diene-1-carboxylate => Catechol. (1R,6S)-1,6-Dihydroxycyclohexa-2,4-diene-1-carboxylate + NAD+ <=> Catechol + NADH + CO2 + H+ (R00813, EC 1.3.1.25). Catalysed by dihydroxycyclohexadiene carboxylate dehydrogenase: benD (LF296_04285).
Step 3: New starting compound: Toluate => cis-1,2-Dihydroxy-4-methylcyclohexa-3,5-diene-1-carboxylate. Toluate + Oxygen + NADH + H+ <=> cis-1,2-Dihydroxy-4-methylcyclohexa-3,5-diene-1-carboxylate + NAD+ (R05290, EC 1.14.12.-). Catalysed by benzoate/toluate 1,2-dioxygenase subunit alpha: benA; benzoate/toluate 1,2-dioxygenase subunit beta: benB; benzoate/toluate 1,2-dioxygenase reductase component: benC.
Step 4: cis-1,2-Dihydroxy-4-methylcyclohexa-3,5-diene-1-carboxylate => 4-Methylcatechol. cis-1,2-Dihydroxy-4-methylcyclohexa-3,5-diene-1-carboxylate + NAD+ <=> 4-Methylcatechol + CO2 + NADH + H+ (R05292, EC 1.3.1.67). Catalysed by dihydroxycyclohexadiene carboxylate dehydrogenase: benD.
Step 5: New starting compound: o-Toluate => 1,2-Dihydroxy-6-methylcyclohexa-3,5-dienecarboxylate. o-Toluate + Oxygen + NADH + H+ <=> 1,2-Dihydroxy-6-methylcyclohexa-3,5-dienecarboxylate + NAD+ (R05428, EC 1.14.12.-). Catalysed by benzoate/toluate 1,2-dioxygenase subunit alpha: benA; benzoate/toluate 1,2-dioxygenase subunit beta: benB; benzoate/toluate 1,2-dioxygenase reductase component: benC.
Step 6: 1,2-Dihydroxy-6-methylcyclohexa-3,5-dienecarboxylate => 2,3-Dihydroxytoluene. 1,2-Dihydroxy-6-methylcyclohexa-3,5-dienecarboxylate + NAD+ <=> 2,3-Dihydroxytoluene + NADH + CO2 + H+ (R05314, EC 1.3.1.68). Catalysed by dihydroxycyclohexadiene carboxylate dehydrogenase: benD.
Step 7: New starting compound: m-Methylbenzoate => 1,6-Dihydroxy-5-methylcyclohexa-2,4-dienecarboxylate. m-Methylbenzoate + NADH + Oxygen + H+ <=> 1,6-Dihydroxy-5-methylcyclohexa-2,4-dienecarboxylate + NAD+ (R05665, EC 1.14.12.-). Catalysed by benzoate/toluate 1,2-dioxygenase subunit alpha: benA; benzoate/toluate 1,2-dioxygenase subunit beta: benB; benzoate/toluate 1,2-dioxygenase reductase component: benC.
Step 8: 1,6-Dihydroxy-5-methylcyclohexa-2,4-dienecarboxylate => 2,3-Dihydroxytoluene. 1,6-Dihydroxy-5-methylcyclohexa-2,4-dienecarboxylate + NAD+ <=> 2,3-Dihydroxytoluene + CO2 + NADH + H+ (R05309, EC 1.3.1.-). Catalysed by dihydroxycyclohexadiene carboxylate dehydrogenase: benD.

Reaction sequence 2
Step 1: Catechol => cis,cis-Muconate. Catechol + Oxygen <=> cis,cis-Muconate (R00817, EC 1.13.11.1). Catalysed by catechol 1,2-dioxygenase: catA (LF296_05230).
Step 2: cis,cis-Muconate <=> (S)-5-Oxo-2,5-dihydrofuran-2-acetate (R06989, EC 5.5.1.1). Catalysed by muconate cycloisomerase: LF296_05240.
Step 3: (S)-5-Oxo-2,5-dihydrofuran-2-acetate <=> 2-Oxo-2,3-dihydrofuran-5-acetate (R06990, EC 5.3.3.4). Catalysed by muconolactone D-isomerase: catC (LF296_05235).
Step 4: 2-Oxo-2,3-dihydrofuran-5-acetate => 3-Oxoadipate. 2-Oxo-2,3-dihydrofuran-5-acetate + H2O <=> 3-Oxoadipate (R02991, EC 3.1.1.24). Catalysed by 3-oxoadipate enol-lactonase: pcaD (LF296_05210), pcaD (LF296_10850).

Further reactions
  trans-Cinnamate => cis-3-(3-Carboxyethenyl)-3,5-cyclohexadiene-1,2-diol. trans-Cinnamate + Oxygen + NADH + H+ <=> cis-3-(3-Carboxyethenyl)-3,5-cyclohexadiene-1,2-diol + NAD+ (R06783, EC 1.14.12.19). Catalysed by 3-phenylpropionate/trans-cinnamate dioxygenase ferredoxin reductase component: LF296_11025.
  p-Tolualdehyde => Toluate. p-Tolualdehyde + NADP+ + H2O <=> Toluate + NADPH + H+ (R05289, EC 1.2.1.28). Catalysed by benzaldehyde dehydrogenase (NAD): LF296_07300.
  2-Methylbenzaldehyde => o-Toluate. 2-Methylbenzaldehyde + NADP+ + H2O <=> o-Toluate + NADPH + H+ (R05663, EC 1.2.1.28). Catalysed by benzaldehyde dehydrogenase (NAD): LF296_07300.
  3-Methylbenzaldehyde => m-Methylbenzoate. 3-Methylbenzaldehyde + NADP+ + H2O <=> m-Methylbenzoate + NADPH + H+ (R05664, EC 1.2.1.28). Catalysed by benzaldehyde dehydrogenase (NAD): LF296_07300.
  5-Carboxymethyl-2-hydroxymuconate <=> 5-Carboxy-2-oxohept-3-enedioate (R04379, EC 5.3.3.10). Catalysed by 5-carboxymethyl-2-hydroxymuconate isomerase: LF296_06665.
  Benzaldehyde => Benzoate. Benzaldehyde + NAD+ + H2O <=> Benzoate + NADH + H+ (R01419, EC 1.2.1.28). Catalysed by benzaldehyde dehydrogenase (NAD): LF296_07300.
  4-Methylcatechol => 3-Methyl-cis,cis-hexadienedioate. 4-Methylcatechol + Oxygen <=> 3-Methyl-cis,cis-hexadienedioate (R05299, EC 1.13.11.1). Catalysed by catechol 1,2-dioxygenase: catA.
  3-Methyl-cis,cis-hexadienedioate <=> 3-Methylmuconolactone (R09229, EC 5.5.1.1). Catalysed by muconate cycloisomerase: LF296_05240.
  Toluate => cis-1,2-Dihydroxy-4-methylcyclohexa-3,5-diene-1-carboxylate. Toluate + Oxygen + NADPH + H+ <=> cis-1,2-Dihydroxy-4-methylcyclohexa-3,5-diene-1-carboxylate + NADP+ (R05291, EC 1.14.12.-). Catalysed by benzoate/toluate 1,2-dioxygenase subunit alpha: benA; benzoate/toluate 1,2-dioxygenase subunit beta: benB; benzoate/toluate 1,2-dioxygenase reductase component: benC.
  cis-1,2-Dihydroxy-4-methylcyclohexa-3,5-diene-1-carboxylate => 4-Methylcatechol. cis-1,2-Dihydroxy-4-methylcyclohexa-3,5-diene-1-carboxylate + NADP+ <=> 4-Methylcatechol + CO2 + NADPH + H+ (R05293, EC 1.3.1.67). Catalysed by dihydroxycyclohexadiene carboxylate dehydrogenase: benD.
  3,4-Dihydroxybenzoate => 3-Carboxy-cis,cis-muconate. 3,4-Dihydroxybenzoate + Oxygen <=> 3-Carboxy-cis,cis-muconate (R01631, EC 1.13.11.3). Catalysed by protocatechuate 3,4-dioxygenase, alpha subunit: pcaG (LF296_10830); protocatechuate 3,4-dioxygenase, beta subunit: pcaH (LF296_10835).
  3-Carboxy-cis,cis-muconate => 2-Carboxy-2,5-dihydro-5-oxofuran-2-acetate. 2-Carboxy-2,5-dihydro-5-oxofuran-2-acetate <=> 3-Carboxy-cis,cis-muconate (R03307, EC 5.5.1.2). Catalysed by 3-carboxy-cis,cis-muconate cycloisomerase: LF296_10855.
  2-Carboxy-2,5-dihydro-5-oxofuran-2-acetate => 2-Oxo-2,3-dihydrofuran-5-acetate. 2-Carboxy-2,5-dihydro-5-oxofuran-2-acetate <=> 2-Oxo-2,3-dihydrofuran-5-acetate + CO2 (R03470, EC 4.1.1.44). Catalysed by 4-carboxymuconolactone decarboxylase: LF296_02920, LF296_05415, pcaC (LF296_10840).
  4-Hydroxybenzoate => 3,4-Dihydroxybenzoate. 4-Hydroxybenzoate + Oxygen + NADPH + H+ <=> 3,4-Dihydroxybenzoate + NADP+ + H2O (R01298, EC 1.14.13.2). Catalysed by p-hydroxybenzoate 3-monooxygenase: pobA (LF296_08320).
  Benzoate => (1R,6S)-1,6-Dihydroxycyclohexa-2,4-diene-1-carboxylate. Benzoate + NADPH + H+ + Oxygen <=> (1R,6S)-1,6-Dihydroxycyclohexa-2,4-diene-1-carboxylate + NADP+ (R05622, EC 1.14.12.10). Catalysed by benzoate/toluate 1,2-dioxygenase subunit alpha: benA; benzoate/toluate 1,2-dioxygenase subunit beta: benB; benzoate/toluate 1,2-dioxygenase reductase component: benC.
  3-Hydroxybenzaldehyde => 3-Hydroxybenzoate. 3-Hydroxybenzaldehyde + NAD+ + H2O <=> 3-Hydroxybenzoate + NADH + H+ (R07667, EC 1.2.1.28). Catalysed by benzaldehyde dehydrogenase (NAD): LF296_07300.
  Phenylpropanoate => cis-3-(Carboxy-ethyl)-3,5-cyclo-hexadiene-1,2-diol. Phenylpropanoate + Oxygen + NADH + H+ <=> cis-3-(Carboxy-ethyl)-3,5-cyclo-hexadiene-1,2-diol + NAD+ (R06782, EC 1.14.12.19). Catalysed by 3-phenylpropionate/trans-cinnamate dioxygenase ferredoxin reductase component: LF296_11025.
  1-Hydroxymethylnaphthalene => 1-Naphthaldehyde. 1-Hydroxymethylnaphthalene + NAD+ <=> 1-Naphthaldehyde + NADH + H+ (R06917, EC 1.1.1.1). Catalysed by S-(hydroxymethyl)glutathione dehydrogenase / alcohol dehydrogenase: LF296_09235.
  (2-Naphthyl)methanol => 2-Naphthaldehyde. (2-Naphthyl)methanol + NAD+ <=> 2-Naphthaldehyde + NADH + H+ (R06927, EC 1.1.1.1). Catalysed by S-(hydroxymethyl)glutathione dehydrogenase / alcohol dehydrogenase: LF296_09235.
  2-Fluorobenzoate => 6-Fluorocyclohexadiene-cis,cis-1,2-diol-1-carboxylate. 2-Fluorobenzoate + NADH + H+ + Oxygen <=> 6-Fluorocyclohexadiene-cis,cis-1,2-diol-1-carboxylate + NAD+ (R08101, EC 1.14.12.10). Catalysed by benzoate/toluate 1,2-dioxygenase subunit alpha: benA; benzoate/toluate 1,2-dioxygenase subunit beta: benB; benzoate/toluate 1,2-dioxygenase reductase component: benC.
  3-Fluorobenzoate => 5-Fluorocyclohexadiene-cis,cis-1,2-diol-1-carboxylate. 3-Fluorobenzoate + NADH + H+ + Oxygen <=> 5-Fluorocyclohexadiene-cis,cis-1,2-diol-1-carboxylate + NAD+ (R08109, EC 1.14.12.10). Catalysed by benzoate/toluate 1,2-dioxygenase subunit alpha: benA; benzoate/toluate 1,2-dioxygenase subunit beta: benB; benzoate/toluate 1,2-dioxygenase reductase component: benC.
  5-Fluorocyclohexadiene-cis,cis-1,2-diol-1-carboxylate => 4-Fluorocatechol. 5-Fluorocyclohexadiene-cis,cis-1,2-diol-1-carboxylate + NAD+ <=> 4-Fluorocatechol + NADH + CO2 + H+ (R08112, EC 1.3.1.25). Catalysed by dihydroxycyclohexadiene carboxylate dehydrogenase: benD.
  4-Fluorobenzoate => 4-Fluorocyclohexadiene-cis,cis-1,2-diol-1-carboxylate. 4-Fluorobenzoate + NADH + H+ + Oxygen <=> 4-Fluorocyclohexadiene-cis,cis-1,2-diol-1-carboxylate + NAD+ (R08110, EC 1.14.12.10). Catalysed by benzoate/toluate 1,2-dioxygenase subunit alpha: benA; benzoate/toluate 1,2-dioxygenase subunit beta: benB; benzoate/toluate 1,2-dioxygenase reductase component: benC.
  4-Fluorocyclohexadiene-cis,cis-1,2-diol-1-carboxylate => 4-Fluorocatechol. 4-Fluorocyclohexadiene-cis,cis-1,2-diol-1-carboxylate + NAD+ <=> 4-Fluorocatechol + NADH + CO2 + H+ (R08113, EC 1.3.1.25). Catalysed by dihydroxycyclohexadiene carboxylate dehydrogenase: benD.

The pathway described above: Degradation of aromatic compounds - Acinetobacter vivianii
KEGG pathway aviv01220
Class: Pathway map

Microorganisms are known to be capable of degrading diverse chemical substances including man-made chemicals in the environment that are mostly aromatic compounds. This diagram illustrates combination patterns of reaction modules for biodegradation of aromatic compounds, consisting of three main types of ring dihydroxylation modules, followed by meta- or ortho-cleavage modules, together with an optional preprocessing module for converting methyl group to carboxyl group on the aromatic ring.

Modules complete in this genome
  Benzoate degradation, benzoate => catechol / methylbenzoate => methylcatechol (M00551)
  Catechol ortho-cleavage, catechol => 3-oxoadipate (M00568)
